Cardiolipin Biosynthesis CL(18:3(6Z,9Z,12Z)/18:3(6Z,9Z,12Z)/20:4(8Z,11Z,14Z,17Z)/20:4(8Z,11Z,14Z,17Z)) (SMP0086420, PW087439)

Organism: Caenorhabditis elegans
Category: Metabolite Pathway / Metabolic

Description
Cardiolipin (CL) is an important component of the inner mitochondrial membrane where it constitutes about 20% of the total lipid composition. It is essential for the optimal function of numerous enzymes that are involved in mitochondrial energy metabolism (Wikipedia). Cardiolipin biosynthesis occurs mainly in the mitochondria, but there also exists an alternative synthesis route for CDP-diacylglycerol that takes place in the endoplasmic reticulum. This second route may supplement this pathway. All membrane-localized enzymes are coloured dark green in the image. First, dihydroxyacetone phosphate (or glycerone phosphate) from glycolysis is used by the cytosolic enzyme glycerol-3-phosphate dehydrogenase [NAD(+)] to synthesize sn-glycerol 3-phosphate. Second, the mitochondrial outer membrane enzyme glycerol-3-phosphate acyltransferase esterifies an acyl-group to the sn-1 position of sn-glycerol 3-phosphate to form 1-acyl-sn-glycerol 3-phosphate (lysophosphatidic acid or LPA). Third, the enzyme 1-acyl-sn-glycerol-3-phosphate acyltransferase converts LPA into phosphatidic acid (PA or 1,2-diacyl-sn-glycerol 3-phosphate) by esterifying an acyl-group to the sn-2 position of the glycerol backbone. PA is then transferred to the inner mitochondrial membrane to continue cardiolipin synthesis. Fourth, magnesium-dependent phosphatidate cytidylyltransferase catalyzes the conversion of PA into CDP-diacylglycerol. Fifth, CDP-diacylglycerol--glycerol-3-phosphate 3-phosphatidyltransferase synthesizes phosphatidylglycerophosphate (PGP). Sixth, phosphatidylglycerophosphatase and protein-tyrosine phosphatase dephosphorylates PGP to form phosphatidylglycerol (PG). Last, cardiolipin synthase catalyzes the synthesis of cardiolipin by transferring a phosphatidyl group from a second CDP-diacylglycerol to PG.

Reactions
1. NADH + Dihydroxyacetone phosphate + Hydrogen Ion => NAD + Glycerol 3-phosphate; enzyme: Glycerol-3-phosphate dehydrogenase [NAD(+)], cytoplasmic (gpdh-2)
2. gamma-Linolenoyl-CoA + Glycerol 3-phosphate => Coenzyme A + LPA(18:3(6Z,9Z,12Z)/0:0); enzyme: Probable glycerol-3-phosphate acyltransferase, mitochondrial (acl-6)
3. LPA(18:3(6Z,9Z,12Z)/0:0) + gamma-Linolenoyl-CoA => Coenzyme A + PA(18:3(6Z,9Z,12Z)/18:3(6Z,9Z,12Z)); enzyme: Putative 1-acyl-sn-glycerol-3-phosphate acyltransferase acl-1 (acl-1)
4. Transport: PA(18:3(6Z,9Z,12Z)/18:3(6Z,9Z,12Z)) [Mitochondrial Outer Membrane] => PA(18:3(6Z,9Z,12Z)/18:3(6Z,9Z,12Z)) [Mitochondrial Inner Membrane]
5. Cytidine triphosphate + PA(18:3(6Z,9Z,12Z)/18:3(6Z,9Z,12Z)) => CDP-DG(18:3(6Z,9Z,12Z)/18:3(6Z,9Z,12Z)) + Pyrophosphate; enzyme: Phosphatidate cytidylyltransferase (cdgs-1); EC 2.7.7.41
6. CDP-DG(18:3(6Z,9Z,12Z)/18:3(6Z,9Z,12Z)) + Glycerol 3-phosphate => Cytidine monophosphate + PGP(18:3(6Z,9Z,12Z)/18:3(6Z,9Z,12Z)); enzyme: CDP-diacylglycerol--glycerol-3-phosphate 3-phosphatidyltransferase (pgs-1); EC 2.7.8.5
7. Water + PGP(18:3(6Z,9Z,12Z)/18:3(6Z,9Z,12Z)) => PG(18:3(6Z,9Z,12Z)/18:3(6Z,9Z,12Z)) + Phosphate; enzyme: Uncharacterized protein (F13D11.3)
8. PG(18:3(6Z,9Z,12Z)/18:3(6Z,9Z,12Z)) + CDP-DG(20:4(8Z,11Z,14Z,17Z)/20:4(8Z,11Z,14Z,17Z)) => Cytidine monophosphate + CL(18:3(6Z,9Z,12Z)/18:3(6Z,9Z,12Z)/20:4(8Z,11Z,14Z,17Z)/20:4(8Z,11Z,14Z,17Z)); enzyme: Probable cardiolipin synthase (CMP-forming) (crls-1)

Linked pathways
Glycolysis via Dihydroxyacetone phosphate

Proteins
Probable glycerol-3-phosphate dehydrogenase 2 (gpdh-2, P34517); Probable cardiolipin synthase (CMP-forming) (crls-1, O01916); Uncharacterized protein (F13D11.3, Q19388); CDP-diacylglycerol--glycerol-3-phosphate 3-phosphatidyltransferase (pgs-1, Q9BL79); Phosphatidate cytidylyltransferase (cdgs-1, P53439); Putative 1-acyl-sn-glycerol-3-phosphate acyltransferase acl-1 (acl-1, Q93841); Probable glycerol-3-phosphate acyltransferase, mitochondrial (acl-6, Q22949)

Metabolites
CDP-DG(18:3(6Z,9Z,12Z)/18:3(6Z,9Z,12Z)); CDP-DG(20:4(8Z,11Z,14Z,17Z)/20:4(8Z,11Z,14Z,17Z)); CL(18:3(6Z,9Z,12Z)/18:3(6Z,9Z,12Z)/20:4(8Z,11Z,14Z,17Z)/20:4(8Z,11Z,14Z,17Z)); Coenzyme A; Cytidine monophosphate; Cytidine triphosphate; Dihydroxyacetone phosphate; Glycerol 3-phosphate; Hydrogen Ion; LPA(18:3(6Z,9Z,12Z)/0:0); NAD; NADH; PA(18:3(6Z,9Z,12Z)/18:3(6Z,9Z,12Z)); PG(18:3(6Z,9Z,12Z)/18:3(6Z,9Z,12Z)); PGP(18:3(6Z,9Z,12Z)/18:3(6Z,9Z,12Z)); Phosphate; Pyrophosphate; Water; gamma-Linolenoyl-CoA

References
PMID 22409430, PMID 28978773, PMID 26121959, PMID 7906398, PMID 9851916, PMID 24449268